Cardiolipin Biosynthesis CL(i-13:0/a-13:0/i-20:0/i-13:0)[rac] (SMP0357742)

Organism: Homo sapiens
Category: Metabolite Pathway / Metabolic

Description
Cardiolipin (CL) is an important component of the inner mitochondrial membrane where it constitutes about 20% of the total lipid composition. It is essential for the optimal function of numerous enzymes that are involved in mitochondrial energy metabolism (Wikipedia). Cardiolipin biosynthesis occurs mainly in the mitochondria, but there also exists an alternative synthesis route for CDP-diacylglycerol that takes place in the endoplasmic reticulum. This second route may supplement this pathway. All membrane-localized enzymes are coloured dark green in the image. First, dihydroxyacetone phosphate (or glycerone phosphate) from glycolysis is used by the cytosolic enzyme glycerol-3-phosphate dehydrogenase [NAD(+)] to synthesize sn-glycerol 3-phosphate. Second, the mitochondrial outer membrane enzyme glycerol-3-phosphate acyltransferase esterifies an acyl-group to the sn-1 position of sn-glycerol 3-phosphate to form 1-acyl-sn-glycerol 3-phosphate (lysophosphatidic acid or LPA). Third, the enzyme 1-acyl-sn-glycerol-3-phosphate acyltransferase converts LPA into phosphatidic acid (PA or 1,2-diacyl-sn-glycerol 3-phosphate) by esterifying an acyl-group to the sn-2 position of the glycerol backbone. PA is then transferred to the inner mitochondrial membrane to continue cardiolipin synthesis. Fourth, magnesium-dependent phosphatidate cytidylyltransferase catalyzes the conversion of PA into CDP-diacylglycerol. Fifth, CDP-diacylglycerol--glycerol-3-phosphate 3-phosphatidyltransferase synthesizes phosphatidylglycerophosphate (PGP). Sixth, phosphatidylglycerophosphatase and protein-tyrosine phosphatase dephosphorylates PGP to form phosphatidylglycerol (PG). Last, cardiolipin synthase catalyzes the synthesis of cardiolipin by transferring a phosphatidyl group from a second CDP-diacylglycerol to PG. It requires a divalent metal cation cofactor.

Reactions among these elements
1. Dihydroxyacetone phosphate + NADH => Glycerol 3-phosphate + NAD; catalysed by Glycerol-3-phosphate dehydrogenase [NAD(+)], cytoplasmic (GPD1)
2. Isotridecanoyl-CoA + Glycerol 3-phosphate => Coenzyme A + LysoPA(i-13:0/0:0); catalysed by Glycerol-3-phosphate acyltransferase (GPAM)
3. LysoPA(i-13:0/0:0) + Anteisotridecanoyl-CoA => PA(i-13:0/a-13:0) + Coenzyme A; catalysed by 1-Acyl-sn-glycerol-3-phosphate acyltransferase epsilon (AGPAT5)
4. Cytidine triphosphate + PA(i-13:0/a-13:0) => Pyrophosphate + CDP-DG(i-13:0/a-13:0); catalysed by Phosphatidate cytidylyltransferase 2 (CDS2)
5. CDP-DG(i-13:0/a-13:0) + Glycerol 3-phosphate => PGP(i-13:0/a-13:0) + Cytidine monophosphate; catalysed by CDP-diacylglycerol--glycerol-3-phosphate 3-phosphatidyltransferase, mitochondrial (PGS1)

Proteins
Glycerol-3-phosphate dehydrogenase [NAD(+)], cytoplasmic (GPD1, P21695); 1-Acyl-sn-glycerol-3-phosphate acyltransferase epsilon (AGPAT5, Q9NUQ2); Phosphatidate cytidylyltransferase 2 (CDS2, O95674); CDP-diacylglycerol--glycerol-3-phosphate 3-phosphatidyltransferase, mitochondrial (PGS1, Q32NB8); Phosphatidylglycerophosphatase and protein-tyrosine phosphatase 1 (PTPMT1, Q8WUK0); Cardiolipin synthase (CRLS1, Q9UJA2); Glycerol-3-phosphate acyltransferase

Genes in the diagram
GPAM

Metabolites
Anteisotridecanoyl-CoA; CDP-DG(i-13:0/a-13:0); CDP-DG(i-20:0/i-13:0); Coenzyme A; Cytidine monophosphate; Cytidine triphosphate; Dihydroxyacetone phosphate; Glycerol 3-phosphate; Hydrogen Ion; Isotridecanoyl-CoA; LysoPA(i-13:0/0:0); NAD; NADH; PA(i-13:0/a-13:0); PG(16:0/16:0); PGP(i-13:0/a-13:0); Phosphate; Pyrophosphate; Water

References
PMID 16678169, PMID 21173190, PMID 22409430, PMID 16460752, PMID 24549054, PMID 7772607, PMID 14702039, PMID 17974005